One subsystem of Rhodosporidium toruloides-GEM_v1.3.0 (ranaabarghout/kinGEMs), a genome-scale metabolic model of Rhodotorula toruloides NP11: 3 reactions and 2 genes.
The model file names no subsystems; reactions are grouped by the subsystem or pathway that their identifiers have in BiGG, VMH, KEGG or MetaCyc, so a group may be only a fragment of its pathway.

- H+ + NADH + oxygen + squalene => (S)-2,3-epoxysqualene + H2O + NAD in the endoplasmic reticulum. squalene epoxidase (NAD) (EC 1.14.14.17), encoded by RHTO_01745. MetaNetX MNXR104528. Included by getModelFromHomology
- H+ + NADPH + oxygen + squalene => (S)-2,3-epoxysqualene + H2O + NADP(+) in the endoplasmic reticulum. squalene epoxidase (NADP) (EC 1.14.14.17), encoded by RHTO_01745. KEGG R02874; MetaNetX MNXR104447. Included by getModelFromHomology
- 2 farnesyl diphosphate + H+ + NADPH => 2 diphosphate + NADP(+) + squalene in the cytoplasm. squalene synthase (EC 2.5.1.21), encoded by RHTO_02590. Rhea 32295; KEGG R06223; MetaNetX MNXR104529. Included by getModelFromHomology

Genes: RHTO_01745, RHTO_02590

Subsystem: Sesquiterpenoid and triterpenoid biosynthesis